Inorganic Ion Transport and Metabolism in an organism or community that the file does not name
Subsystem of SRR9275282.asm1 (Gibbons-Lab/2021_microbiome_course_data), a genome-scale metabolic model of an organism or community that the file does not name. It holds 50 reactions and 48 genes.
The model file names no subsystems; reactions are grouped by the subsystem or pathway that their identifiers have in BiGG, VMH, KEGG or MetaCyc, so a group may be only a fragment of its pathway.

1. Calcium / sodium antiporter (1:1) (CAt6pp)
   Calcium [cytosol] + Sodium [periplasm] <-> Calcium [periplasm] + Sodium [cytosol]
   Genes: k141_76_50

2. Chloride transport out via proton antiport (2:1) (periplasm) (CLt3_2pp)
   2 Chloride [cytosol] + H+ [periplasm] -> 2 Chloride [periplasm] + H+ [cytosol]
   Genes: k141_153_94 or k141_218_22

3. Copper (Cu+2) ABC transporter (periplasm) (CU2abcpp), EC 3.6.3.4
   ATP [cytosol] + Copper [cytosol] + H2O [cytosol] -> ADP [cytosol] + Copper [periplasm] + H+ [cytosol] + Phosphate [cytosol]
   Genes: k141_272_20 or k141_64_71

4. Iron transport from ferric-dicitrate via ABC system (periplasm) (FE3DCITabcpp)
   ATP [cytosol] + Fe(III)dicitrate [periplasm] + H2O [cytosol] -> ADP [cytosol] + 2 Citrate [cytosol] + Iron (Fe3+) [cytosol] + H+ [cytosol] + Phosphate [cytosol]
   Genes: k141_107_274 or k141_204_7 or (k141_100_41 and k141_204_6 and k141_204_7)

5. Iron (III) transport via ABC system (periplasm to cytoplasm) (FE3abcpp), EC 3.6.3.30
   ATP [cytosol] + Iron (Fe3+) [periplasm] + H2O [cytosol] -> ADP [cytosol] + Iron (Fe3+) [cytosol] + H+ [cytosol] + Phosphate [cytosol]
   Genes: k141_244_12 or (k141_244_12 and k141_264_19)

6. Fe-enterobactin transport via ABC system (periplasm) (FEENTERabcpp), EC 3.6.3.34
   ATP [cytosol] + Fe-enterobactin [periplasm] + H2O [cytosol] -> ADP [cytosol] + Fe-enterobactin [cytosol] + H+ [cytosol] + Phosphate [cytosol]
   Genes: (k141_100_41 and k141_204_7) or (k141_100_41 and k141_204_6 and k141_204_7)

7. Fe-enterobactin reduction via nadph (FEENTERR4)
   2 Fe-enterobactin + NADPH -> 2 Enterochelin + 2 Fe2+ + H+ + NADP+  (cytosol)

8. Iron (Fe+2) transport out via proton antiport (periplasm) (FE2t3pp)
   Fe2+ [cytosol] + H+ [periplasm] -> Fe2+ [periplasm] + H+ [cytosol]
   Genes: k141_107_201

9. Iron (II) transport via ABC system (periplasm) (FE2abcpp)
   ATP [cytosol] + Fe2+ [periplasm] + H2O [cytosol] -> ADP [cytosol] + Fe2+ [cytosol] + H+ [cytosol] + Phosphate [cytosol]
   Genes: k141_264_71

10. Iron (II) transport in via proton symport (periplasm) (FE2t2pp)
   Fe2+ [periplasm] + H+ [periplasm] -> Fe2+ [cytosol] + H+ [cytosol]
   Genes: k141_101_16

11. Enterochelin transport (secretion periplasm) (FEENTERtex)
   Enterochelin [periplasm] + H+ [periplasm] -> Enterochelin [extracellular space] + H+ [cytosol]

12. Mercury (Hg+2) ABC transporter (periplasm) (HG2abcpp)
   ATP [cytosol] + H2O [cytosol] + Mercury charged 2 [cytosol] -> ADP [cytosol] + H+ [cytosol] + Mercury charged 2 [periplasm] + Phosphate [cytosol]
   Genes: k141_272_20

13. Mercury (Hg+2) transport out via proton antiport (periplasm) (HG2t3pp)
   H+ [periplasm] + Mercury charged 2 [cytosol] -> H+ [cytosol] + Mercury charged 2 [periplasm]
   Genes: k141_107_201

14. Magnesium (+2) transport in via diffusion (MG2tpp)
   Magnesium [periplasm] -> Magnesium [cytosol]
   Genes: k141_148_74 or k141_276_28

15. Magnesium (Mg+2) ABC transporter (ubtake, periplasm) (MG2uabcpp), EC 3.6.3.2
   ATP [cytosol] + H2O [cytosol] + Magnesium [periplasm] -> ADP [cytosol] + H+ [cytosol] + Magnesium [cytosol] + Phosphate [cytosol]
   Genes: k141_76_120 or (k141_148_74 and k141_49_22)

16. Molybdate transport via ABC system (periplasm) (MOBDabcpp), EC 3.6.3.29
   ATP [cytosol] + H2O [cytosol] + Molybdate [periplasm] -> ADP [cytosol] + H+ [cytosol] + Molybdate [cytosol] + Phosphate [cytosol]
   Genes: k141_244_103 or k141_264_19 or (k141_152_15 and k141_42_7)

17. Sodium proton antiporter (H:NA is 2) (periplasm) (NAt3_2pp)
   2 H+ [periplasm] + Sodium [cytosol] -> 2 H+ [cytosol] + Sodium [periplasm]
   Genes: k141_244_59

18. Sodium transport out via proton antiport (cytoplasm to periplasm) (NAt3pp)
   H+ [periplasm] + Sodium [cytosol] -> H+ [cytosol] + Sodium [periplasm]
   Genes: k141_115_24 or k141_166_11 or k141_93_90

19. Ammonia reversible transport (periplasm) (NH4tpp)
   Ammonium [periplasm] <-> Ammonium [cytosol]
   Genes: k141_244_166 (can also be spontaneous)

20. O2 transport via diffusion (periplasm) (O2tpp)
   O2 [periplasm] <-> O2 [cytosol]
   Genes: none (spontaneous)

21. Phosphate reversible transport via symport (periplasm) (PIt2rpp)
   H+ [periplasm] + Phosphate [periplasm] -> H+ [cytosol] + Phosphate [cytosol]
   Genes: k141_276_23

22. Phosphate export via facillated diffusion (periplasm) (PItpp)
   Phosphate [cytosol] -> Phosphate [periplasm]
   Genes: k141_109_7

23. Phosphate transport via ABC system (uptake, periplasm) (PIuabcpp), EC 3.6.3.27
   ATP [cytosol] + H2O [cytosol] + Phosphate [periplasm] -> ADP [cytosol] + H+ [cytosol] + 2 Phosphate [cytosol]
   Genes: k141_244_102 and k141_244_103 and k141_244_104

24. Salmochelin S4 Fe III transport via ABC system periplasm (SALCHS4FEabcpp)
   ATP [cytosol] + H2O [cytosol] + Salmochelin-S4-Fe-III [periplasm] -> ADP [cytosol] + H+ [cytosol] + Phosphate [cytosol] + Salmochelin-S4-Fe-III [cytosol]
   Genes: (k141_100_41 and k141_204_7) or (k141_100_41 and k141_204_6 and k141_204_7)

25. Salmochelin S4 Fe III reduction Fe III unloading (SALCHS4FER1)
   FADH2 + 2 Salmochelin-S4-Fe-III -> FAD + 2 Fe2+ + 4 H+ + 2 Salmochelin-S4  (cytosol)

26. Salmochelin S4 transport secretion periplasm (SALCHS4tex)
   H+ [periplasm] + Salmochelin-S4 [periplasm] -> H+ [cytosol] + Salmochelin-S4 [extracellular space]

27. Selenite transport via diffusion, cytosol (SELTt)
   Selenite [extracellular space] <-> Selenite [cytosol]

28. Selenate transport via proton symport (periplasm) (SELtpp)
   2 H+ [periplasm] + Selenate [periplasm] -> 2 H+ [cytosol] + Selenate [cytosol]
   Genes: k141_264_19

29. Sulfate transport in via proton symport (periplasm to cytoplasm) (SO4t2pp)
   H+ [periplasm] + Sulfate [periplasm] -> H+ [cytosol] + Sulfate [cytosol]
   Genes: k141_107_254

30. Sulfate transport via ABC system (periplasm) (SULabcpp), EC 3.6.3.25
   ATP [cytosol] + H2O [cytosol] + Sulfate [periplasm] -> ADP [cytosol] + H+ [cytosol] + Phosphate [cytosol] + Sulfate [cytosol]
   Genes: k141_144_10 or k141_244_103 or k141_264_19 or k141_49_42 or (k141_152_15 and k141_42_7)

31. Thiosulfate transport via ABC system (periplasm) (TSULabcpp), EC 3.6.3.25
   ATP [cytosol] + H2O [cytosol] + Thiosulfate [periplasm] -> ADP [cytosol] + H+ [cytosol] + Phosphate [cytosol] + Thiosulfate [cytosol]
   Genes: k141_144_10 or k141_264_19 or (k141_152_15 and k141_42_7)

32. Cadmium (Cd+2) ABC transporter (periplasm) (CD2abcpp), EC 3.6.3.3, 3.6.3.46
   ATP [cytosol] + Cadmium [cytosol] + H2O [cytosol] -> ADP [cytosol] + Cadmium [periplasm] + H+ [cytosol] + Phosphate [cytosol]
   Genes: k141_272_20

33. Cadmium (+2) transport in via permease (no H+) (CD2tpp)
   Cadmium [periplasm] -> Cadmium [cytosol]

34. Cadmium (Cd+2) transport out via proton antiport (periplasm) (CD2t3pp)
   Cadmium [cytosol] + H+ [periplasm] -> Cadmium [periplasm] + H+ [cytosol]
   Genes: k141_107_201

35. Cobalt (Co+2) ABC transporter (periplasm) (COBALT2abcpp)
   ATP [cytosol] + Co2+ [cytosol] + H2O [cytosol] -> ADP [cytosol] + Co2+ [periplasm] + H+ [cytosol] + Phosphate [cytosol]
   Genes: k141_272_20 or (k141_107_274 and k141_270_11)

36. Cobalt transport in via permease (no H+) (COBALT2tpp)
   Co2+ [periplasm] -> Co2+ [cytosol]
   Genes: k141_276_28

37. Cobalt (Co+2) transport out via proton antiport (periplasm) (COBALT2t3pp)
   Co2+ [cytosol] + H+ [periplasm] -> Co2+ [periplasm] + H+ [cytosol]
   Genes: k141_107_201

38. Cobalt II transport via ABC system periplasm I (Cobalt2abcppI)
   ATP [cytosol] + Co2+ [periplasm] + H2O [cytosol] -> ADP [cytosol] + Co2+ [cytosol] + H+ [cytosol] + Phosphate [cytosol]
   Genes: k141_24_94 or (k141_107_274 and k141_270_11)

39. Potassium ABC transporter (periplasm) (Kabcpp), EC 3.6.3.10, 3.6.3.12
   ATP [cytosol] + H2O [cytosol] + Potassium [periplasm] -> ADP [cytosol] + H+ [cytosol] + Potassium [cytosol] + Phosphate [cytosol]
   Genes: (k141_49_38 and k141_49_39) or (k141_49_37 and k141_49_38 and k141_49_39) or (k141_49_24 and k141_49_37 and k141_49_38 and k141_49_39)

40. Potassium transport out via proton antiport (periplasm) (Kt3pp)
   H+ [periplasm] + Potassium [cytosol] -> H+ [cytosol] + Potassium [periplasm]
   Genes: k141_101_17 or k141_161_87 or k141_166_11

41. Potassium transport in via proton symport (periplasm) (Kt2pp)
   H+ [periplasm] + Potassium [periplasm] -> H+ [cytosol] + Potassium [cytosol]
   Genes: k141_153_84 or k141_166_60 or k141_190_32 or (k141_153_83 and k141_166_60)

42. Manganese (Mn+2) transport out via proton antiport (periplasm) (MN2t3pp)
   H+ [periplasm] + Manganese [cytosol] -> H+ [cytosol] + Manganese [periplasm]
   Genes: k141_107_201

43. Manganese Mn2 transport via ABC system periplasm (MNabc_1), EC 3.6.3.35
   ATP [cytosol] + H2O [cytosol] + Manganese [periplasm] -> ADP [cytosol] + H+ [cytosol] + Manganese [cytosol] + Phosphate [cytosol]
   Genes: k141_107_217 or k141_204_7

44. Nickle (Ni+2) ABC transporter (periplasm) (NI2abcpp), EC 3.6.3.24
   ATP [cytosol] + H2O [cytosol] + Nickel [cytosol] -> ADP [cytosol] + H+ [cytosol] + Nickel [periplasm] + Phosphate [cytosol]
   Genes: k141_272_20

45. Nickel (+2) transport in via permease (no H+) (NI2tpp)
   Nickel [periplasm] -> Nickel [cytosol]
   Genes: k141_276_28

46. Nickle (Ni+2) transport out via proton antiport (periplasm) (NI2t3pp)
   H+ [periplasm] + Nickel [cytosol] -> H+ [cytosol] + Nickel [periplasm]
   Genes: k141_107_201

47. Nickel transport via ABC system (uptake, periplasm) (NI2uabcpp), EC 3.6.3.24
   ATP [cytosol] + H2O [cytosol] + Nickel [periplasm] -> ADP [cytosol] + H+ [cytosol] + Nickel [cytosol] + Phosphate [cytosol]
   Genes: k141_103_42 or (k141_107_274 and k141_270_11)

48. Zinc (Zn+2) ABC transporter, efflux (periplasm) (ZN2abcpp), EC 3.6.3.5
   ATP [cytosol] + H2O [cytosol] + Zinc [cytosol] -> ADP [cytosol] + H+ [cytosol] + Phosphate [cytosol] + Zinc [periplasm]
   Genes: k141_272_20

49. Zinc (Zn+2) transport via ABC system (periplasm) (ZNabcpp), EC 3.6.3.5
   ATP [cytosol] + H2O [cytosol] + Zinc [periplasm] -> ADP [cytosol] + H+ [cytosol] + Phosphate [cytosol] + Zinc [cytosol]
   Genes: k141_107_217 or k141_148_42 or (k141_107_217 and k141_148_42)

50. Zinc (Zn+2) transport out via proton antiport (periplasm) (ZN2t3pp)
   H+ [periplasm] + Zinc [cytosol] -> H+ [cytosol] + Zinc [periplasm]
   Genes: k141_107_201

Genes: k141_76_50, k141_272_20, k141_107_201, k141_153_94, k141_218_22, k141_107_274, k141_270_11, k141_276_28, k141_64_71, k141_24_94, k141_264_71, k141_101_16, k141_204_7, k141_100_41, k141_204_6, k141_244_12, k141_264_19, k141_49_38, k141_49_39, k141_49_37, k141_49_24, k141_153_84, k141_166_60, k141_190_32, k141_153_83, k141_101_17, k141_161_87, k141_166_11, k141_148_74, k141_76_120, k141_49_22, k141_107_217, k141_244_103, k141_152_15, k141_42_7, k141_244_59, k141_115_24, k141_93_90, k141_244_166, k141_103_42, k141_276_23, k141_109_7, k141_244_102, k141_244_104, k141_107_254, k141_144_10, k141_49_42, k141_148_42